A KEGG organism pathway
Organism: Aggregatibacter actinomycetemcomitans D7S-1 (Prokaryotes > Bacteria > other Gammaproteobacteria > Aggregatibacter)
Derived from the reference map by orthology, which does not show that the pathway is active here.

Interactions and regulation (reference wiring, genes placed by orthology):
  Key: -> activation, -| inhibition, => induced expression, =| repressed expression, --- binding, -+- dissociation, ..> indirect effect, -/- lost interaction, ... state change.
  D7S_00704 [iscS] -> D7S_00770 [tusA]
  D7S_00770 [tusA] -> D7S_01210 [tusD]
  D7S_01210 [tusD] -> D7S_01209 [tusC]; D7S_02114 [tusE]
  D7S_02114 [tusE] -> mnmA (binding/association)
  D7S_00005 [moaD] --- D7S_02218 [moeB]
  D7S_00005 [moaD] -> moaE
  D7S_00704 [iscS] -> D7S_02218 [moeB]
  D7S_01208 [tusB] -> D7S_01209 [tusC]
  D7S_00704 [iscS] -> D7S_00102 [thiI]

Genes:
  D7S_00704: cysteine desulfurase [K04487; EC 2.8.1.7]
  D7S_00770: sulfurtransferase [K04085; EC 2.8.1.-]
  D7S_01208: hypothetical protein [K07237]
  D7S_01209: sulfur relay protein TusC [K07236]
  D7S_01210: sulfur transfer complex subunit TusD [K07235; EC 2.8.1.-]
  D7S_02114: sulfur transfer protein TusE [K11179; EC 2.8.1.-]
  mnmA (D7S_01028): tRNA 2-thiouridylase [K00566; EC 2.8.1.13]
  moaE (D7S_00006): molybdopterin guanine dinucleotide biosynthesis protein MoaE [K03635; EC 2.8.1.12]
  moaA (D7S_00003): molybdenum cofactor biosynthesis protein A [K03639; EC 4.1.99.22]
  D7S_00005: molybdopterin synthase [K03636]
  D7S_02218: molybdopterin-synthase adenylyltransferase [K21029; EC 2.7.7.80]
  moaC (D7S_00004): molybdenum cofactor biosynthesis protein MoaC [K03637; EC 4.6.1.17]
  mogA (D7S_00916): molybdenum cofactor biosynthesis protein MogA [K03831; EC 2.7.7.75]
  D7S_00102: tRNA s(4)U8 sulfurtransferase [K03151; EC 2.8.1.4]

Name of this pathway: Sulfur relay system - Aggregatibacter actinomycetemcomitans D7S-1
KEGG pathway aan04122
Class: Genetic Information Processing > Folding, sorting and degradation
